Model Exported from COBRA Toolbox (emilpaulitz/PCM): MetaCyc:thiazole component of thiamine diphosphate biosynthesis III
Organism: Arabidopsis thaliana
3 reactions and 1 gene.

reaction | equation | compartment | EC | gene rule | PMID
R10685: NAD+:glycine ADP-D-ribosyltransferase (dehydroalanine-producing) | Nicotinamide adenine dinucleotide + Glycine + H+, proton + [Protein]-L-cysteine → 3 H2O, water + ADP-5-ethyl-4-methylthiazole-2-carboxylate + Nicotinamide + [Protein]-dehydroalanine | chloroplast | 2.4.2.60 | THI1 [At5g54770] | -
R10711 | H2O, water + ADP-5-ethyl-4-methylthiazole-2-carboxylate ⇌ Adenosine 5-monophosphate + 2 H+, proton + 2-(2-Carboxy-4-methylthiazol-5-yl)ethyl phosphate | chloroplast | - | THI1 [At5g54770] | -
protCysRec_h: unknown reaction; added to make thiamine phostphate biosynthesis possible | H+, proton + Hydrosulfide + [Protein]-dehydroalanine → [Protein]-L-cysteine | chloroplast | - | - | -